Cofactor and Prosthetic Group Biosynthesis in Rhodovulum sulfidophilum
Subsystem of KBase model GCF_001548075.1, a genome-scale metabolic model of Rhodovulum sulfidophilum. It holds 4 reactions and 7 genes.
The model file names no subsystems; reactions are grouped by the subsystem or pathway that their identifiers have in BiGG, VMH, KEGG or MetaCyc, so a group may be only a fragment of its pathway.

1. 2C-methyl-D-erythritol 2,4 cyclodiphosphate dehydratase
   NADH + H+ + 2-C-methyl-D-erythritol2-4-cyclodiphosphate -> H2O + NAD + 1-Hydroxy-2-methyl-2-butenyl 4-diphosphate  (cytosol)
   Genes: NHU_RS13995

2. thiazole phosphate synthesis
   ATP + L-Tyrosine + L-Cysteine + 1-deoxy-D-xylulose5-phosphate -> H2O + CO2 + PPi + AMP + L-Alanine + 2 H+ + 4-Methyl-5--2-phosphoethyl-thiazole + 4-Hydroxy-benzylalcohol  (cytosol)
   Genes: NHU_RS03610 and NHU_RS06200 and NHU_RS11230 and NHU_RS00545 and NHU_RS12005

3. Cobalt-precorrin-2 C(20)-methyltransferase, EC 2.1.1.151
   S-Adenosyl-L-methionine + 2 H+ + Cobalt-precorrin 2 <-> S-Adenosyl-homocysteine + Cobalt-precorrin 3  (cytosol)
   Genes: NHU_RS12105

4. S-adenosylmethione:2-demethylmenaquinone methyltransferase
   S-Adenosyl-L-methionine + 2-Demethylmenaquinone 8 -> S-Adenosyl-homocysteine + H+ + Menaquinone 8  (cytosol)